88431.0 (lanl/friendlyNets): D-Glutamine and D-glutamate metabolism
Organism: Dorea longicatena
3 reactions and 3 genes.
The model file names no subsystems; reactions are grouped by the subsystem or pathway that their identifiers have in BiGG, VMH, KEGG or MetaCyc, so a group may be only a fragment of its pathway.

- UDP-MurNAc + ATP + L-Alanine → UDP-N-acetylmuramoyl-L-alanine + ADP + Phosphate + H+ in the cytosol. UDP-N-acetylmuramate:L-alanine ligase (ADP-forming) (EC 6.3.2.8), encoded by WP_253583774.1.
- D-Glutamate + ATP + UDP-N-acetylmuramoyl-L-alanine → ADP + Phosphate + H+ + UDP-N-acetylmuramoyl-L-alanyl-D-glutamate in the cytosol. UDP-N-acetylmuramoyl-L-alanine:D-glutamate ligase(ADP-forming) (EC 6.3.2.9), encoded by WP_055280947.1.
- L-Glutamate ⇌ D-Glutamate in the cytosol. glutamate racemase (EC 5.1.1.3), encoded by WP_055284180.1.

Genes: WP_253583774.1, WP_055280947.1, WP_055284180.1